One subsystem of KBase model GCF_000019845.1, a genome-scale metabolic model of Beijerinckia indica subsp. indica ATCC 9039: 3 reactions and 3 genes.
The model file names no subsystems; reactions are grouped by the subsystem or pathway that their identifiers have in BiGG, VMH, KEGG or MetaCyc, so a group may be only a fragment of its pathway.

reaction | equation | compartment | EC | gene rule | PMID
alanine racemase | L-Alanine <=> D-Alanine | cytosol | 5.1.1.1 | BIND_RS15740 and BIND_RS11670 | -
D-Alanine:2-oxoglutarate aminotransferase | 2-Oxoglutarate + D-Alanine <=> Pyruvate + D-Glutamate | cytosol | 2.6.1.21 | BIND_RS07730 | -
D-AlanineD-Alanine ligase (ADP-forming) | ATP + 2 D-Alanine => ADP + Phosphate + H+ + Ala-Ala | cytosol | 6.3.2.4 | - | -

Subsystem: D-Alanine metabolism